A KEGG organism pathway
Organism: Bordetella pertussis 18323 (Prokaryotes > Bacteria > Betaproteobacteria > Bordetella)
Derived from the reference map by orthology, which does not show that the pathway is active here.

Reaction sequence 1:
Step 1: Pantothenate => D-4'-Phosphopantothenate. ATP + Pantothenate <=> ADP + D-4'-Phosphopantothenate (R03018, EC 2.7.1.33). Catalysed by type III pantothenate kinase: baf (BN118_0166).
Step 2: D-4'-Phosphopantothenate => (R)-4'-Phosphopantothenoyl-L-cysteine. CTP + D-4'-Phosphopantothenate + L-Cysteine <=> CMP + Diphosphate + (R)-4'-Phosphopantothenoyl-L-cysteine (R04231, EC 6.3.2.5). Catalysed by phosphopantothenoylcysteine decarboxylase / phosphopantothenate---cysteine ligase: dfp (BN118_1613).
Step 3: (R)-4'-Phosphopantothenoyl-L-cysteine => Pantetheine 4'-phosphate. (R)-4'-Phosphopantothenoyl-L-cysteine <=> Pantetheine 4'-phosphate + CO2 (R03269, EC 4.1.1.36). Catalysed by phosphopantothenoylcysteine decarboxylase / phosphopantothenate---cysteine ligase: dfp.
Step 4: Pantetheine 4'-phosphate <=> Dephospho-CoA. ATP + Pantetheine 4'-phosphate <=> Diphosphate + Dephospho-CoA (R03035, EC 2.7.7.3). Catalysed by pantetheine-phosphate adenylyltransferase: coaD (BN118_0866).
Step 5: Dephospho-CoA => CoA. ATP + Dephospho-CoA <=> ADP + CoA (R00130, EC 2.7.1.24). Catalysed by dephospho-CoA kinase: coaE (BN118_0044).

Reaction sequence 2 (genes listed for only part of it):
Step 1: L-Valine <=> 3-Methyl-2-oxobutanoic acid. L-Valine + 2-Oxoglutarate <=> 3-Methyl-2-oxobutanoic acid + L-Glutamate (R01214, EC 2.6.1.42). Catalysed by branched-chain amino acid aminotransferase: BN118_2688, ilvE (BN118_3688).
Step 2: 3-Methyl-2-oxobutanoic acid => 2-Dehydropantoate. 5,10-Methylenetetrahydrofolate + 3-Methyl-2-oxobutanoic acid + H2O <=> Tetrahydrofolate + 2-Dehydropantoate (R01226, EC 2.1.2.11). Catalysed by 3-methyl-2-oxobutanoate hydroxymethyltransferase: panB (BN118_3084).
Step 3: 2-Dehydropantoate <=> (R)-Pantoate. Reaction R02472. No gene is listed for this step.
Step 4: New starting compound: L-Aspartate => beta-Alanine. L-Aspartate <=> beta-Alanine + CO2 (R00489, EC 4.1.1.11). Catalysed by aspartate 1-decarboxylase: panD (BN118_1677).
Step 5: (R)-Pantoate + beta-Alanine => Pantothenate. ATP + (R)-Pantoate + beta-Alanine <=> AMP + Diphosphate + Pantothenate (R02473, EC 6.3.2.1). Catalysed by pantoate--beta-alanine ligase: panC (BN118_0040).

Further reactions:
3-Aminopropanal => beta-Alanine. 3-Aminopropanal + NAD+ + H2O <=> beta-Alanine + NADH + H+ (R00904, EC 1.2.1.3). Catalysed by aldehyde dehydrogenase (NAD+): BN118_0437.
CoA + Apo-[acyl-carrier protein] => Acyl-carrier protein + Adenosine 3',5'-bisphosphate. CoA + Apo-[acyl-carrier protein] <=> Adenosine 3',5'-bisphosphate + Acyl-carrier protein (R01625, EC 2.7.8.7). Catalysed by holo-[acyl-carrier protein] synthase: acpS (BN118_2050).
Pyruvate => (S)-2-Acetolactate. (S)-2-Acetolactate + CO2 <=> 2 Pyruvate (R00226, EC 2.2.1.6). Catalysed by acetolactate synthase I/II/III large subunit: BN118_0311, BN118_0439, BN118_0848, ilvG (BN118_1261), ilvG (BN118_1910), BN118_1913, BN118_2364, ilvI (BN118_2533); acetolactate synthase I/III small subunit: brnP (BN118_2532).
(S)-2-Acetolactate => (R)-2,3-Dihydroxy-3-methylbutanoate. (R)-2,3-Dihydroxy-3-methylbutanoate + NADP+ <=> (S)-2-Acetolactate + NADPH + H+ (R04439, EC 1.1.1.86). Catalysed by ketol-acid reductoisomerase: ilvC (BN118_2531).
(R)-2,3-Dihydroxy-3-methylbutanoate => 3-Methyl-2-oxobutanoic acid. (R)-2,3-Dihydroxy-3-methylbutanoate <=> 3-Methyl-2-oxobutanoic acid + H2O (R04441, EC 4.2.1.9). Catalysed by dihydroxy-acid dehydratase: ilvD (BN118_0411), ilvD (BN118_3163).
3-Ureidopropionate => beta-Alanine. 3-Ureidopropionate + H2O <=> beta-Alanine + CO2 + Ammonia (R00905, EC 3.5.1.6). Catalysed by beta-ureidopropionase / N-carbamoyl-L-amino-acid hydrolase: BN118_0767, amaB (BN118_1260).
Pantetheine => Pantetheine 4'-phosphate. ATP + Pantetheine <=> ADP + Pantetheine 4'-phosphate (R02971, EC 2.7.1.33). Catalysed by type III pantothenate kinase: baf.
N-((R)-Pantothenoyl)-L-cysteine => (R)-4'-Phosphopantothenoyl-L-cysteine. ATP + N-((R)-Pantothenoyl)-L-cysteine <=> ADP + (R)-4'-Phosphopantothenoyl-L-cysteine (R04391, EC 2.7.1.33). Catalysed by type III pantothenate kinase: baf.

The pathway described above: Pantothenate and CoA biosynthesis - Bordetella pertussis 18323
KEGG pathway bper00770
Class: Metabolism > Metabolism of cofactors and vitamins

Modules complete in this genome:
Valine/isoleucine biosynthesis, pyruvate => valine / 2-oxobutanoate => isoleucine (M00019)
Coenzyme A biosynthesis, pantothenate => CoA (M00120)
